One subsystem of The Consensus Genome-Scale Metabolic Model of Yeast (vttresearch/Comp2GPR), a genome-scale metabolic model of Saccharomyces cerevisiae S288C: 131 reactions and 104 genes (part 8 of 10).

96. tryptophol transport
   tryptophol [cytoplasm] ⇌ tryptophol [mitochondrion]
   Genes: (COX9 [YDL067C] and COX3 [Q0275] and COX12 [YLR038C] and COX13 [YGL191W] and COX2 [Q0250] and COX1 [Q0045] and COX4 [YGL187C]) or (QCR10 [YHR001W-A] and COX3 [Q0275] and COX2 [Q0250]) or (COX3 [Q0275] and COX12 [YLR038C] and COX2 [Q0250] and COX6 [YHR051W] and COX1 [Q0045]) or (COX9 [YDL067C] and COX3 [Q0275] and COX12 [YLR038C] and COX2 [Q0250] and COX8 [YLR395C]) or (COX9 [YDL067C] and COX3 [Q0275] and COX12 [YLR038C] and COX2 [Q0250] and COX7 [YMR256C]) or (COX5A [YNL052W] and COX9 [YDL067C] and COX3 [Q0275] and COX12 [YLR038C] and COX2 [Q0250]) or (DHH1 [YDL160C] and COX3 [Q0275]) or (SSL2 [YIL143C] and RAD3 [YER171W] and COX3 [Q0275] and COX7 [YMR256C]) or (MCM6 [YGL201C] and COX7 [YMR256C] and MCM2 [YBL023C]) or (MCM7 [YBR202W] and COX7 [YMR256C] and MCM2 [YBL023C]) or (DHR2 [YKL078W] and FAL1 [YDR021W]) or (RVB1 [YDR190C] and RVB2 [YPL235W] and SWR1 [YDR334W]) or (INO80 [YGL150C] and RVB1 [YDR190C]) or (COX7 [YMR256C] and MCM3 [YEL032W] and MCM2 [YBL023C]) or (SSL2 [YIL143C] and QCR10 [YHR001W-A] and RAD3 [YER171W]) or (DBP5 [YOR046C] and RAD3 [YER171W]) or (BRR2 [YER172C] and PRP28 [YDR243C]) or (COX6 [YHR051W] and COX9 [YDL067C] and COX12 [YLR038C]) or (COX1 [Q0045] and ATP2 [YJR121W]) or (LHS1 [YKL073W] and KAR2 [YJL034W]) or (COX7 [YMR256C] and MCM5 [YLR274W]) or (COX6 [YHR051W] and AFG2 [YLR397C] and COX12 [YLR038C]) or (MCM4 [YPR019W] and COX7 [YMR256C]) or YND1 [YER005W] or YCF1 [YDR135C] or DED1 [YOR204W] or ENA2 [YDR039C] or DBP3 [YGL078C] or PCA1 [YBR295W] or ENA1 [YDR040C] or CHL1 [YPL008W] or FUN30 [YAL019W] or DBP8 [YHR169W] or YRF1-3 [YGR296W] or DBP1 [YPL119C] or HAS1 [YMR290C] or YLR419W or STE6 [YKL209C] or YRF1-2 [YER190W] or YIL177C or HMI1 [YOL095C] or YLL066C or PRP22 [YER013W] or ROK1 [YGL171W] or STH1 [YIL126W] or SPB4 [YFL002C] or VMA1 [YDL185W] or SPF1 [YEL031W] or SKI2 [YLR398C] or YRF1-5 [YLR467W] or PMA1 [YGL008C] or PMA2 [YPL036W] or PRP43 [YGL120C] or SSB1 [YDL229W] or DRS1 [YLL008W] or CDC48 [YDL126C] or RAD26 [YJR035W] or YJL225C or YRF1-4 [YLR466W] or YPR204W or CCC2 [YDR270W] or DNA2 [YHR164C] or ECM32 [YER176W] or RAD54 [YGL163C] or YRF1-7 [YPL283C] or PMR1 [YGL167C] or HCA4 [YJL033W] or YBT1 [YLL048C] or RRM3 [YHR031C] or YPK9 [YOR291W] or YLL067C or PIF1 [YML061C] or TIF1 [YKR059W] or YRF1-6 [YNL339C] or YRF1-1 [YDR545W] or SLH1 [YGR271W] or TIF2 [YJL138C] or DBP10 [YDL031W] or SSB2 [YNL209W] or YEL077C or SUV3 [YPL029W] or COQ6 [YGR255C] or YML133C or YRF1-8 [YOR396W] or SGS1 [YMR190C] or SUB2 [YDL084W] or DBP6 [YNR038W] or RRP3 [YHR065C] or DBP2 [YNL112W] or HCS1 [YKL017C] or MRH4 [YGL064C] or MSS116 [YDR194C] or ECM16 [YMR128W]

97. tyrosine transport
   L-tyrosine [cytoplasm] → L-tyrosine [mitochondrion]
   Genes: (COX9 [YDL067C] and COX3 [Q0275] and COX12 [YLR038C] and COX13 [YGL191W] and COX2 [Q0250] and COX1 [Q0045] and COX4 [YGL187C]) or (QCR10 [YHR001W-A] and COX3 [Q0275] and COX2 [Q0250]) or (COX3 [Q0275] and COX12 [YLR038C] and COX2 [Q0250] and COX6 [YHR051W] and COX1 [Q0045]) or (COX9 [YDL067C] and COX3 [Q0275] and COX12 [YLR038C] and COX2 [Q0250] and COX8 [YLR395C]) or (COX9 [YDL067C] and COX3 [Q0275] and COX12 [YLR038C] and COX2 [Q0250] and COX7 [YMR256C]) or (COX5A [YNL052W] and COX9 [YDL067C] and COX3 [Q0275] and COX12 [YLR038C] and COX2 [Q0250]) or (DHH1 [YDL160C] and COX3 [Q0275]) or (SSL2 [YIL143C] and RAD3 [YER171W] and COX3 [Q0275] and COX7 [YMR256C]) or (MCM6 [YGL201C] and COX7 [YMR256C] and MCM2 [YBL023C]) or (MCM7 [YBR202W] and COX7 [YMR256C] and MCM2 [YBL023C]) or (DHR2 [YKL078W] and FAL1 [YDR021W]) or (RVB1 [YDR190C] and RVB2 [YPL235W] and SWR1 [YDR334W]) or (INO80 [YGL150C] and RVB1 [YDR190C]) or (COX7 [YMR256C] and MCM3 [YEL032W] and MCM2 [YBL023C]) or (SSL2 [YIL143C] and QCR10 [YHR001W-A] and RAD3 [YER171W]) or (DBP5 [YOR046C] and RAD3 [YER171W]) or (BRR2 [YER172C] and PRP28 [YDR243C]) or (COX6 [YHR051W] and COX9 [YDL067C] and COX12 [YLR038C]) or (COX1 [Q0045] and ATP2 [YJR121W]) or (LHS1 [YKL073W] and KAR2 [YJL034W]) or (COX7 [YMR256C] and MCM5 [YLR274W]) or (COX6 [YHR051W] and AFG2 [YLR397C] and COX12 [YLR038C]) or (MCM4 [YPR019W] and COX7 [YMR256C]) or YND1 [YER005W] or YCF1 [YDR135C] or DED1 [YOR204W] or ENA2 [YDR039C] or DBP3 [YGL078C] or PCA1 [YBR295W] or ENA1 [YDR040C] or CHL1 [YPL008W] or FUN30 [YAL019W] or DBP8 [YHR169W] or YRF1-3 [YGR296W] or DBP1 [YPL119C] or HAS1 [YMR290C] or YLR419W or STE6 [YKL209C] or YRF1-2 [YER190W] or YIL177C or HMI1 [YOL095C] or YLL066C or PRP22 [YER013W] or ROK1 [YGL171W] or STH1 [YIL126W] or SPB4 [YFL002C] or VMA1 [YDL185W] or SPF1 [YEL031W] or SKI2 [YLR398C] or YRF1-5 [YLR467W] or PMA1 [YGL008C] or PMA2 [YPL036W] or PRP43 [YGL120C] or SSB1 [YDL229W] or DRS1 [YLL008W] or CDC48 [YDL126C] or RAD26 [YJR035W] or YJL225C or YRF1-4 [YLR466W] or YPR204W or CCC2 [YDR270W] or DNA2 [YHR164C] or ECM32 [YER176W] or RAD54 [YGL163C] or YRF1-7 [YPL283C] or PMR1 [YGL167C] or HCA4 [YJL033W] or YBT1 [YLL048C] or RRM3 [YHR031C] or YPK9 [YOR291W] or YLL067C or PIF1 [YML061C] or TIF1 [YKR059W] or YRF1-6 [YNL339C] or YRF1-1 [YDR545W] or SLH1 [YGR271W] or TIF2 [YJL138C] or DBP10 [YDL031W] or SSB2 [YNL209W] or YEL077C or SUV3 [YPL029W] or COQ6 [YGR255C] or YML133C or YRF1-8 [YOR396W] or SGS1 [YMR190C] or SUB2 [YDL084W] or DBP6 [YNR038W] or RRP3 [YHR065C] or DBP2 [YNL112W] or HCS1 [YKL017C] or MRH4 [YGL064C] or MSS116 [YDR194C] or ECM16 [YMR128W]

98. valine transport
   L-valine [cytoplasm] ⇌ L-valine [mitochondrion]
   Genes: (COX9 [YDL067C] and COX3 [Q0275] and COX12 [YLR038C] and COX13 [YGL191W] and COX2 [Q0250] and COX1 [Q0045] and COX4 [YGL187C]) or (QCR10 [YHR001W-A] and COX3 [Q0275] and COX2 [Q0250]) or (COX3 [Q0275] and COX12 [YLR038C] and COX2 [Q0250] and COX6 [YHR051W] and COX1 [Q0045]) or (COX9 [YDL067C] and COX3 [Q0275] and COX12 [YLR038C] and COX2 [Q0250] and COX8 [YLR395C]) or (COX9 [YDL067C] and COX3 [Q0275] and COX12 [YLR038C] and COX2 [Q0250] and COX7 [YMR256C]) or (COX5A [YNL052W] and COX9 [YDL067C] and COX3 [Q0275] and COX12 [YLR038C] and COX2 [Q0250]) or (DHH1 [YDL160C] and COX3 [Q0275]) or (SSL2 [YIL143C] and RAD3 [YER171W] and COX3 [Q0275] and COX7 [YMR256C]) or (MCM6 [YGL201C] and COX7 [YMR256C] and MCM2 [YBL023C]) or (MCM7 [YBR202W] and COX7 [YMR256C] and MCM2 [YBL023C]) or (DHR2 [YKL078W] and FAL1 [YDR021W]) or (RVB1 [YDR190C] and RVB2 [YPL235W] and SWR1 [YDR334W]) or (INO80 [YGL150C] and RVB1 [YDR190C]) or (COX7 [YMR256C] and MCM3 [YEL032W] and MCM2 [YBL023C]) or (SSL2 [YIL143C] and QCR10 [YHR001W-A] and RAD3 [YER171W]) or (DBP5 [YOR046C] and RAD3 [YER171W]) or (BRR2 [YER172C] and PRP28 [YDR243C]) or (COX6 [YHR051W] and COX9 [YDL067C] and COX12 [YLR038C]) or (COX1 [Q0045] and ATP2 [YJR121W]) or (LHS1 [YKL073W] and KAR2 [YJL034W]) or (COX7 [YMR256C] and MCM5 [YLR274W]) or (COX6 [YHR051W] and AFG2 [YLR397C] and COX12 [YLR038C]) or (MCM4 [YPR019W] and COX7 [YMR256C]) or YND1 [YER005W] or YCF1 [YDR135C] or DED1 [YOR204W] or ENA2 [YDR039C] or DBP3 [YGL078C] or PCA1 [YBR295W] or ENA1 [YDR040C] or CHL1 [YPL008W] or FUN30 [YAL019W] or DBP8 [YHR169W] or YRF1-3 [YGR296W] or DBP1 [YPL119C] or HAS1 [YMR290C] or YLR419W or STE6 [YKL209C] or YRF1-2 [YER190W] or YIL177C or HMI1 [YOL095C] or YLL066C or PRP22 [YER013W] or ROK1 [YGL171W] or STH1 [YIL126W] or SPB4 [YFL002C] or VMA1 [YDL185W] or SPF1 [YEL031W] or SKI2 [YLR398C] or YRF1-5 [YLR467W] or PMA1 [YGL008C] or PMA2 [YPL036W] or PRP43 [YGL120C] or SSB1 [YDL229W] or DRS1 [YLL008W] or CDC48 [YDL126C] or RAD26 [YJR035W] or YJL225C or YRF1-4 [YLR466W] or YPR204W or CCC2 [YDR270W] or DNA2 [YHR164C] or ECM32 [YER176W] or RAD54 [YGL163C] or YRF1-7 [YPL283C] or PMR1 [YGL167C] or HCA4 [YJL033W] or YBT1 [YLL048C] or RRM3 [YHR031C] or YPK9 [YOR291W] or YLL067C or PIF1 [YML061C] or TIF1 [YKR059W] or YRF1-6 [YNL339C] or YRF1-1 [YDR545W] or SLH1 [YGR271W] or TIF2 [YJL138C] or DBP10 [YDL031W] or SSB2 [YNL209W] or YEL077C or SUV3 [YPL029W] or COQ6 [YGR255C] or YML133C or YRF1-8 [YOR396W] or SGS1 [YMR190C] or SUB2 [YDL084W] or DBP6 [YNR038W] or RRP3 [YHR065C] or DBP2 [YNL112W] or HCS1 [YKL017C] or MRH4 [YGL064C] or MSS116 [YDR194C] or ECM16 [YMR128W]

99. water diffusion
   H2O [cytoplasm] ⇌ H2O [mitochondrion]
   Genes: (COX9 [YDL067C] and COX3 [Q0275] and COX12 [YLR038C] and COX13 [YGL191W] and COX2 [Q0250] and COX1 [Q0045] and COX4 [YGL187C]) or (QCR10 [YHR001W-A] and COX3 [Q0275] and COX2 [Q0250]) or (COX3 [Q0275] and COX12 [YLR038C] and COX2 [Q0250] and COX6 [YHR051W] and COX1 [Q0045]) or (COX9 [YDL067C] and COX3 [Q0275] and COX12 [YLR038C] and COX2 [Q0250] and COX8 [YLR395C]) or (COX9 [YDL067C] and COX3 [Q0275] and COX12 [YLR038C] and COX2 [Q0250] and COX7 [YMR256C]) or (COX5A [YNL052W] and COX9 [YDL067C] and COX3 [Q0275] and COX12 [YLR038C] and COX2 [Q0250]) or (DHH1 [YDL160C] and COX3 [Q0275]) or (SSL2 [YIL143C] and RAD3 [YER171W] and COX3 [Q0275] and COX7 [YMR256C]) or (MCM6 [YGL201C] and COX7 [YMR256C] and MCM2 [YBL023C]) or (MCM7 [YBR202W] and COX7 [YMR256C] and MCM2 [YBL023C]) or (DHR2 [YKL078W] and FAL1 [YDR021W]) or (RVB1 [YDR190C] and RVB2 [YPL235W] and SWR1 [YDR334W]) or (INO80 [YGL150C] and RVB1 [YDR190C]) or (COX7 [YMR256C] and MCM3 [YEL032W] and MCM2 [YBL023C]) or (SSL2 [YIL143C] and QCR10 [YHR001W-A] and RAD3 [YER171W]) or (DBP5 [YOR046C] and RAD3 [YER171W]) or (BRR2 [YER172C] and PRP28 [YDR243C]) or (COX6 [YHR051W] and COX9 [YDL067C] and COX12 [YLR038C]) or (COX1 [Q0045] and ATP2 [YJR121W]) or (LHS1 [YKL073W] and KAR2 [YJL034W]) or (COX7 [YMR256C] and MCM5 [YLR274W]) or (COX6 [YHR051W] and AFG2 [YLR397C] and COX12 [YLR038C]) or (MCM4 [YPR019W] and COX7 [YMR256C]) or YND1 [YER005W] or YCF1 [YDR135C] or DED1 [YOR204W] or ENA2 [YDR039C] or DBP3 [YGL078C] or PCA1 [YBR295W] or ENA1 [YDR040C] or CHL1 [YPL008W] or FUN30 [YAL019W] or DBP8 [YHR169W] or YRF1-3 [YGR296W] or DBP1 [YPL119C] or HAS1 [YMR290C] or YLR419W or STE6 [YKL209C] or YRF1-2 [YER190W] or YIL177C or HMI1 [YOL095C] or YLL066C or PRP22 [YER013W] or ROK1 [YGL171W] or STH1 [YIL126W] or SPB4 [YFL002C] or VMA1 [YDL185W] or SPF1 [YEL031W] or SKI2 [YLR398C] or YRF1-5 [YLR467W] or PMA1 [YGL008C] or PMA2 [YPL036W] or PRP43 [YGL120C] or SSB1 [YDL229W] or DRS1 [YLL008W] or CDC48 [YDL126C] or RAD26 [YJR035W] or YJL225C or YRF1-4 [YLR466W] or YPR204W or CCC2 [YDR270W] or DNA2 [YHR164C] or ECM32 [YER176W] or RAD54 [YGL163C] or YRF1-7 [YPL283C] or PMR1 [YGL167C] or HCA4 [YJL033W] or YBT1 [YLL048C] or RRM3 [YHR031C] or YPK9 [YOR291W] or YLL067C or PIF1 [YML061C] or TIF1 [YKR059W] or YRF1-6 [YNL339C] or YRF1-1 [YDR545W] or SLH1 [YGR271W] or TIF2 [YJL138C] or DBP10 [YDL031W] or SSB2 [YNL209W] or YEL077C or SUV3 [YPL029W] or COQ6 [YGR255C] or YML133C or YRF1-8 [YOR396W] or SGS1 [YMR190C] or SUB2 [YDL084W] or DBP6 [YNR038W] or RRP3 [YHR065C] or DBP2 [YNL112W] or HCS1 [YKL017C] or MRH4 [YGL064C] or MSS116 [YDR194C] or ECM16 [YMR128W]

100. proton leak
   H+ [cytoplasm] → H+ [mitochondrion]
   Genes: (COX9 [YDL067C] and COX3 [Q0275] and COX12 [YLR038C] and COX13 [YGL191W] and COX2 [Q0250] and COX1 [Q0045] and COX4 [YGL187C]) or (QCR10 [YHR001W-A] and COX3 [Q0275] and COX2 [Q0250]) or (COX3 [Q0275] and COX12 [YLR038C] and COX2 [Q0250] and COX6 [YHR051W] and COX1 [Q0045]) or (COX9 [YDL067C] and COX3 [Q0275] and COX12 [YLR038C] and COX2 [Q0250] and COX8 [YLR395C]) or (COX9 [YDL067C] and COX3 [Q0275] and COX12 [YLR038C] and COX2 [Q0250] and COX7 [YMR256C]) or (COX5A [YNL052W] and COX9 [YDL067C] and COX3 [Q0275] and COX12 [YLR038C] and COX2 [Q0250]) or (DHH1 [YDL160C] and COX3 [Q0275]) or (SSL2 [YIL143C] and RAD3 [YER171W] and COX3 [Q0275] and COX7 [YMR256C]) or (MCM6 [YGL201C] and COX7 [YMR256C] and MCM2 [YBL023C]) or (MCM7 [YBR202W] and COX7 [YMR256C] and MCM2 [YBL023C]) or (DHR2 [YKL078W] and FAL1 [YDR021W]) or (RVB1 [YDR190C] and RVB2 [YPL235W] and SWR1 [YDR334W]) or (INO80 [YGL150C] and RVB1 [YDR190C]) or (COX7 [YMR256C] and MCM3 [YEL032W] and MCM2 [YBL023C]) or (SSL2 [YIL143C] and QCR10 [YHR001W-A] and RAD3 [YER171W]) or (DBP5 [YOR046C] and RAD3 [YER171W]) or (BRR2 [YER172C] and PRP28 [YDR243C]) or (COX6 [YHR051W] and COX9 [YDL067C] and COX12 [YLR038C]) or (COX1 [Q0045] and ATP2 [YJR121W]) or (LHS1 [YKL073W] and KAR2 [YJL034W]) or (COX7 [YMR256C] and MCM5 [YLR274W]) or (COX6 [YHR051W] and AFG2 [YLR397C] and COX12 [YLR038C]) or (MCM4 [YPR019W] and COX7 [YMR256C]) or YND1 [YER005W] or YCF1 [YDR135C] or DED1 [YOR204W] or ENA2 [YDR039C] or DBP3 [YGL078C] or PCA1 [YBR295W] or ENA1 [YDR040C] or CHL1 [YPL008W] or FUN30 [YAL019W] or DBP8 [YHR169W] or YRF1-3 [YGR296W] or DBP1 [YPL119C] or HAS1 [YMR290C] or YLR419W or STE6 [YKL209C] or YRF1-2 [YER190W] or YIL177C or HMI1 [YOL095C] or YLL066C or PRP22 [YER013W] or ROK1 [YGL171W] or STH1 [YIL126W] or SPB4 [YFL002C] or VMA1 [YDL185W] or SPF1 [YEL031W] or SKI2 [YLR398C] or YRF1-5 [YLR467W] or PMA1 [YGL008C] or PMA2 [YPL036W] or PRP43 [YGL120C] or SSB1 [YDL229W] or DRS1 [YLL008W] or CDC48 [YDL126C] or RAD26 [YJR035W] or YJL225C or YRF1-4 [YLR466W] or YPR204W or CCC2 [YDR270W] or DNA2 [YHR164C] or ECM32 [YER176W] or RAD54 [YGL163C] or YRF1-7 [YPL283C] or PMR1 [YGL167C] or HCA4 [YJL033W] or YBT1 [YLL048C] or RRM3 [YHR031C] or YPK9 [YOR291W] or YLL067C or PIF1 [YML061C] or TIF1 [YKR059W] or YRF1-6 [YNL339C] or YRF1-1 [YDR545W] or SLH1 [YGR271W] or TIF2 [YJL138C] or DBP10 [YDL031W] or SSB2 [YNL209W] or YEL077C or SUV3 [YPL029W] or COQ6 [YGR255C] or YML133C or YRF1-8 [YOR396W] or SGS1 [YMR190C] or SUB2 [YDL084W] or DBP6 [YNR038W] or RRP3 [YHR065C] or DBP2 [YNL112W] or HCS1 [YKL017C] or MRH4 [YGL064C] or MSS116 [YDR194C] or ECM16 [YMR128W]
   Evidence: PMID 22672422

101. heme a transport
   heme a [mitochondrion] ⇌ heme a [cytoplasm]
   Genes: (COX9 [YDL067C] and COX3 [Q0275] and COX12 [YLR038C] and COX13 [YGL191W] and COX2 [Q0250] and COX1 [Q0045] and COX4 [YGL187C]) or (QCR10 [YHR001W-A] and COX3 [Q0275] and COX2 [Q0250]) or (COX3 [Q0275] and COX12 [YLR038C] and COX2 [Q0250] and COX6 [YHR051W] and COX1 [Q0045]) or (COX9 [YDL067C] and COX3 [Q0275] and COX12 [YLR038C] and COX2 [Q0250] and COX8 [YLR395C]) or (COX9 [YDL067C] and COX3 [Q0275] and COX12 [YLR038C] and COX2 [Q0250] and COX7 [YMR256C]) or (COX5A [YNL052W] and COX9 [YDL067C] and COX3 [Q0275] and COX12 [YLR038C] and COX2 [Q0250]) or (DHH1 [YDL160C] and COX3 [Q0275]) or (SSL2 [YIL143C] and RAD3 [YER171W] and COX3 [Q0275] and COX7 [YMR256C]) or (MCM6 [YGL201C] and COX7 [YMR256C] and MCM2 [YBL023C]) or (MCM7 [YBR202W] and COX7 [YMR256C] and MCM2 [YBL023C]) or (DHR2 [YKL078W] and FAL1 [YDR021W]) or (RVB1 [YDR190C] and RVB2 [YPL235W] and SWR1 [YDR334W]) or (INO80 [YGL150C] and RVB1 [YDR190C]) or (COX7 [YMR256C] and MCM3 [YEL032W] and MCM2 [YBL023C]) or (SSL2 [YIL143C] and QCR10 [YHR001W-A] and RAD3 [YER171W]) or (DBP5 [YOR046C] and RAD3 [YER171W]) or (BRR2 [YER172C] and PRP28 [YDR243C]) or (COX6 [YHR051W] and COX9 [YDL067C] and COX12 [YLR038C]) or (COX1 [Q0045] and ATP2 [YJR121W]) or (LHS1 [YKL073W] and KAR2 [YJL034W]) or (COX7 [YMR256C] and MCM5 [YLR274W]) or (COX6 [YHR051W] and AFG2 [YLR397C] and COX12 [YLR038C]) or (MCM4 [YPR019W] and COX7 [YMR256C]) or YND1 [YER005W] or YCF1 [YDR135C] or DED1 [YOR204W] or ENA2 [YDR039C] or DBP3 [YGL078C] or PCA1 [YBR295W] or ENA1 [YDR040C] or CHL1 [YPL008W] or FUN30 [YAL019W] or DBP8 [YHR169W] or YRF1-3 [YGR296W] or DBP1 [YPL119C] or HAS1 [YMR290C] or YLR419W or STE6 [YKL209C] or YRF1-2 [YER190W] or YIL177C or HMI1 [YOL095C] or YLL066C or PRP22 [YER013W] or ROK1 [YGL171W] or STH1 [YIL126W] or SPB4 [YFL002C] or VMA1 [YDL185W] or SPF1 [YEL031W] or SKI2 [YLR398C] or YRF1-5 [YLR467W] or PMA1 [YGL008C] or PMA2 [YPL036W] or PRP43 [YGL120C] or SSB1 [YDL229W] or DRS1 [YLL008W] or CDC48 [YDL126C] or RAD26 [YJR035W] or YJL225C or YRF1-4 [YLR466W] or YPR204W or CCC2 [YDR270W] or DNA2 [YHR164C] or ECM32 [YER176W] or RAD54 [YGL163C] or YRF1-7 [YPL283C] or PMR1 [YGL167C] or HCA4 [YJL033W] or YBT1 [YLL048C] or RRM3 [YHR031C] or YPK9 [YOR291W] or YLL067C or PIF1 [YML061C] or TIF1 [YKR059W] or YRF1-6 [YNL339C] or YRF1-1 [YDR545W] or SLH1 [YGR271W] or TIF2 [YJL138C] or DBP10 [YDL031W] or SSB2 [YNL209W] or YEL077C or SUV3 [YPL029W] or COQ6 [YGR255C] or YML133C or YRF1-8 [YOR396W] or SGS1 [YMR190C] or SUB2 [YDL084W] or DBP6 [YNR038W] or RRP3 [YHR065C] or DBP2 [YNL112W] or HCS1 [YKL017C] or MRH4 [YGL064C] or MSS116 [YDR194C] or ECM16 [YMR128W]

102. Magnesium transporter MRS2, mitochondrial (RNA-splicing protein MRS2)
   Mg(2+) [cytoplasm] ⇌ Mg(2+) [mitochondrion]
   Genes: (COX9 [YDL067C] and COX3 [Q0275] and COX12 [YLR038C] and COX13 [YGL191W] and COX2 [Q0250] and COX1 [Q0045] and COX4 [YGL187C]) or (QCR10 [YHR001W-A] and COX3 [Q0275] and COX2 [Q0250]) or (COX3 [Q0275] and COX12 [YLR038C] and COX2 [Q0250] and COX6 [YHR051W] and COX1 [Q0045]) or (COX9 [YDL067C] and COX3 [Q0275] and COX12 [YLR038C] and COX2 [Q0250] and COX8 [YLR395C]) or (COX9 [YDL067C] and COX3 [Q0275] and COX12 [YLR038C] and COX2 [Q0250] and COX7 [YMR256C]) or (COX5A [YNL052W] and COX9 [YDL067C] and COX3 [Q0275] and COX12 [YLR038C] and COX2 [Q0250]) or (DHH1 [YDL160C] and COX3 [Q0275]) or (SSL2 [YIL143C] and RAD3 [YER171W] and COX3 [Q0275] and COX7 [YMR256C]) or (MCM6 [YGL201C] and COX7 [YMR256C] and MCM2 [YBL023C]) or (MCM7 [YBR202W] and COX7 [YMR256C] and MCM2 [YBL023C]) or (DHR2 [YKL078W] and FAL1 [YDR021W]) or (RVB1 [YDR190C] and RVB2 [YPL235W] and SWR1 [YDR334W]) or (INO80 [YGL150C] and RVB1 [YDR190C]) or (COX7 [YMR256C] and MCM3 [YEL032W] and MCM2 [YBL023C]) or (SSL2 [YIL143C] and QCR10 [YHR001W-A] and RAD3 [YER171W]) or (DBP5 [YOR046C] and RAD3 [YER171W]) or (BRR2 [YER172C] and PRP28 [YDR243C]) or (COX6 [YHR051W] and COX9 [YDL067C] and COX12 [YLR038C]) or (COX1 [Q0045] and ATP2 [YJR121W]) or (LHS1 [YKL073W] and KAR2 [YJL034W]) or (COX7 [YMR256C] and MCM5 [YLR274W]) or (COX6 [YHR051W] and AFG2 [YLR397C] and COX12 [YLR038C]) or (MCM4 [YPR019W] and COX7 [YMR256C]) or YND1 [YER005W] or YCF1 [YDR135C] or DED1 [YOR204W] or ENA2 [YDR039C] or DBP3 [YGL078C] or PCA1 [YBR295W] or ENA1 [YDR040C] or CHL1 [YPL008W] or FUN30 [YAL019W] or DBP8 [YHR169W] or YRF1-3 [YGR296W] or DBP1 [YPL119C] or HAS1 [YMR290C] or YLR419W or STE6 [YKL209C] or YRF1-2 [YER190W] or YIL177C or HMI1 [YOL095C] or YLL066C or PRP22 [YER013W] or ROK1 [YGL171W] or STH1 [YIL126W] or SPB4 [YFL002C] or VMA1 [YDL185W] or SPF1 [YEL031W] or SKI2 [YLR398C] or YRF1-5 [YLR467W] or PMA1 [YGL008C] or PMA2 [YPL036W] or PRP43 [YGL120C] or SSB1 [YDL229W] or DRS1 [YLL008W] or CDC48 [YDL126C] or RAD26 [YJR035W] or YJL225C or YRF1-4 [YLR466W] or YPR204W or CCC2 [YDR270W] or DNA2 [YHR164C] or ECM32 [YER176W] or RAD54 [YGL163C] or YRF1-7 [YPL283C] or PMR1 [YGL167C] or HCA4 [YJL033W] or YBT1 [YLL048C] or RRM3 [YHR031C] or YPK9 [YOR291W] or YLL067C or PIF1 [YML061C] or TIF1 [YKR059W] or YRF1-6 [YNL339C] or YRF1-1 [YDR545W] or SLH1 [YGR271W] or TIF2 [YJL138C] or DBP10 [YDL031W] or SSB2 [YNL209W] or YEL077C or SUV3 [YPL029W] or COQ6 [YGR255C] or YML133C or YRF1-8 [YOR396W] or SGS1 [YMR190C] or SUB2 [YDL084W] or DBP6 [YNR038W] or RRP3 [YHR065C] or DBP2 [YNL112W] or HCS1 [YKL017C] or MRH4 [YGL064C] or MSS116 [YDR194C] or ECM16 [YMR128W]
   Note: added after new annotation (PR #142)

103. Iron-sulfur clusters transporter ATM1, mitochondrial
   ATP [mitochondrion] + H2O [mitochondrion] + porphyrin [mitochondrion] ⇌ ADP [mitochondrion] + H+ [mitochondrion] + phosphate [mitochondrion] + porphyrin [cytoplasm]
   Genes: (COX9 [YDL067C] and COX3 [Q0275] and COX12 [YLR038C] and COX13 [YGL191W] and COX2 [Q0250] and COX1 [Q0045] and COX4 [YGL187C]) or (QCR10 [YHR001W-A] and COX3 [Q0275] and COX2 [Q0250]) or (COX3 [Q0275] and COX12 [YLR038C] and COX2 [Q0250] and COX6 [YHR051W] and COX1 [Q0045]) or (COX9 [YDL067C] and COX3 [Q0275] and COX12 [YLR038C] and COX2 [Q0250] and COX8 [YLR395C]) or (COX9 [YDL067C] and COX3 [Q0275] and COX12 [YLR038C] and COX2 [Q0250] and COX7 [YMR256C]) or (COX5A [YNL052W] and COX9 [YDL067C] and COX3 [Q0275] and COX12 [YLR038C] and COX2 [Q0250]) or (DHH1 [YDL160C] and COX3 [Q0275]) or (SSL2 [YIL143C] and RAD3 [YER171W] and COX3 [Q0275] and COX7 [YMR256C]) or (MCM6 [YGL201C] and COX7 [YMR256C] and MCM2 [YBL023C]) or (MCM7 [YBR202W] and COX7 [YMR256C] and MCM2 [YBL023C]) or (DHR2 [YKL078W] and FAL1 [YDR021W]) or (RVB1 [YDR190C] and RVB2 [YPL235W] and SWR1 [YDR334W]) or (INO80 [YGL150C] and RVB1 [YDR190C]) or (COX7 [YMR256C] and MCM3 [YEL032W] and MCM2 [YBL023C]) or (SSL2 [YIL143C] and QCR10 [YHR001W-A] and RAD3 [YER171W]) or (DBP5 [YOR046C] and RAD3 [YER171W]) or (BRR2 [YER172C] and PRP28 [YDR243C]) or (COX6 [YHR051W] and COX9 [YDL067C] and COX12 [YLR038C]) or (COX1 [Q0045] and ATP2 [YJR121W]) or (LHS1 [YKL073W] and KAR2 [YJL034W]) or (COX7 [YMR256C] and MCM5 [YLR274W]) or (COX6 [YHR051W] and AFG2 [YLR397C] and COX12 [YLR038C]) or (MCM4 [YPR019W] and COX7 [YMR256C]) or YND1 [YER005W] or YCF1 [YDR135C] or DED1 [YOR204W] or ENA2 [YDR039C] or DBP3 [YGL078C] or PCA1 [YBR295W] or ENA1 [YDR040C] or CHL1 [YPL008W] or FUN30 [YAL019W] or DBP8 [YHR169W] or YRF1-3 [YGR296W] or DBP1 [YPL119C] or HAS1 [YMR290C] or YLR419W or STE6 [YKL209C] or YRF1-2 [YER190W] or YIL177C or HMI1 [YOL095C] or YLL066C or PRP22 [YER013W] or ROK1 [YGL171W] or STH1 [YIL126W] or SPB4 [YFL002C] or VMA1 [YDL185W] or SPF1 [YEL031W] or SKI2 [YLR398C] or YRF1-5 [YLR467W] or PMA1 [YGL008C] or PMA2 [YPL036W] or PRP43 [YGL120C] or SSB1 [YDL229W] or DRS1 [YLL008W] or CDC48 [YDL126C] or RAD26 [YJR035W] or YJL225C or YRF1-4 [YLR466W] or YPR204W or CCC2 [YDR270W] or DNA2 [YHR164C] or ECM32 [YER176W] or RAD54 [YGL163C] or YRF1-7 [YPL283C] or PMR1 [YGL167C] or HCA4 [YJL033W] or YBT1 [YLL048C] or RRM3 [YHR031C] or YPK9 [YOR291W] or YLL067C or PIF1 [YML061C] or TIF1 [YKR059W] or YRF1-6 [YNL339C] or YRF1-1 [YDR545W] or SLH1 [YGR271W] or TIF2 [YJL138C] or DBP10 [YDL031W] or SSB2 [YNL209W] or YEL077C or SUV3 [YPL029W] or COQ6 [YGR255C] or YML133C or YRF1-8 [YOR396W] or SGS1 [YMR190C] or SUB2 [YDL084W] or DBP6 [YNR038W] or RRP3 [YHR065C] or DBP2 [YNL112W] or HCS1 [YKL017C] or MRH4 [YGL064C] or MSS116 [YDR194C] or ECM16 [YMR128W]
   Note: added after new annotation (PR #142)

104. N-acetyl-L-glutamate transport
   N-acetyl-L-glutamate [cytoplasm] ⇌ N-acetyl-L-glutamate [mitochondrion]
   Genes: (COX9 [YDL067C] and COX3 [Q0275] and COX12 [YLR038C] and COX13 [YGL191W] and COX2 [Q0250] and COX1 [Q0045] and COX4 [YGL187C]) or (QCR10 [YHR001W-A] and COX3 [Q0275] and COX2 [Q0250]) or (COX3 [Q0275] and COX12 [YLR038C] and COX2 [Q0250] and COX6 [YHR051W] and COX1 [Q0045]) or (COX9 [YDL067C] and COX3 [Q0275] and COX12 [YLR038C] and COX2 [Q0250] and COX8 [YLR395C]) or (COX9 [YDL067C] and COX3 [Q0275] and COX12 [YLR038C] and COX2 [Q0250] and COX7 [YMR256C]) or (COX5A [YNL052W] and COX9 [YDL067C] and COX3 [Q0275] and COX12 [YLR038C] and COX2 [Q0250]) or (DHH1 [YDL160C] and COX3 [Q0275]) or (SSL2 [YIL143C] and RAD3 [YER171W] and COX3 [Q0275] and COX7 [YMR256C]) or (MCM6 [YGL201C] and COX7 [YMR256C] and MCM2 [YBL023C]) or (MCM7 [YBR202W] and COX7 [YMR256C] and MCM2 [YBL023C]) or (DHR2 [YKL078W] and FAL1 [YDR021W]) or (RVB1 [YDR190C] and RVB2 [YPL235W] and SWR1 [YDR334W]) or (INO80 [YGL150C] and RVB1 [YDR190C]) or (COX7 [YMR256C] and MCM3 [YEL032W] and MCM2 [YBL023C]) or (SSL2 [YIL143C] and QCR10 [YHR001W-A] and RAD3 [YER171W]) or (DBP5 [YOR046C] and RAD3 [YER171W]) or (BRR2 [YER172C] and PRP28 [YDR243C]) or (COX6 [YHR051W] and COX9 [YDL067C] and COX12 [YLR038C]) or (COX1 [Q0045] and ATP2 [YJR121W]) or (LHS1 [YKL073W] and KAR2 [YJL034W]) or (COX7 [YMR256C] and MCM5 [YLR274W]) or (COX6 [YHR051W] and AFG2 [YLR397C] and COX12 [YLR038C]) or (MCM4 [YPR019W] and COX7 [YMR256C]) or YND1 [YER005W] or YCF1 [YDR135C] or DED1 [YOR204W] or ENA2 [YDR039C] or DBP3 [YGL078C] or PCA1 [YBR295W] or ENA1 [YDR040C] or CHL1 [YPL008W] or FUN30 [YAL019W] or DBP8 [YHR169W] or YRF1-3 [YGR296W] or DBP1 [YPL119C] or HAS1 [YMR290C] or YLR419W or STE6 [YKL209C] or YRF1-2 [YER190W] or YIL177C or HMI1 [YOL095C] or YLL066C or PRP22 [YER013W] or ROK1 [YGL171W] or STH1 [YIL126W] or SPB4 [YFL002C] or VMA1 [YDL185W] or SPF1 [YEL031W] or SKI2 [YLR398C] or YRF1-5 [YLR467W] or PMA1 [YGL008C] or PMA2 [YPL036W] or PRP43 [YGL120C] or SSB1 [YDL229W] or DRS1 [YLL008W] or CDC48 [YDL126C] or RAD26 [YJR035W] or YJL225C or YRF1-4 [YLR466W] or YPR204W or CCC2 [YDR270W] or DNA2 [YHR164C] or ECM32 [YER176W] or RAD54 [YGL163C] or YRF1-7 [YPL283C] or PMR1 [YGL167C] or HCA4 [YJL033W] or YBT1 [YLL048C] or RRM3 [YHR031C] or YPK9 [YOR291W] or YLL067C or PIF1 [YML061C] or TIF1 [YKR059W] or YRF1-6 [YNL339C] or YRF1-1 [YDR545W] or SLH1 [YGR271W] or TIF2 [YJL138C] or DBP10 [YDL031W] or SSB2 [YNL209W] or YEL077C or SUV3 [YPL029W] or COQ6 [YGR255C] or YML133C or YRF1-8 [YOR396W] or SGS1 [YMR190C] or SUB2 [YDL084W] or DBP6 [YNR038W] or RRP3 [YHR065C] or DBP2 [YNL112W] or HCS1 [YKL017C] or MRH4 [YGL064C] or MSS116 [YDR194C] or ECM16 [YMR128W]
   Note: added after the Biolog update (PR #149); N-acetyl-L-glutamate_N Source

105. nicotinate transport
   H+ [cytoplasm] + nicotinate [cytoplasm] ⇌ H+ [mitochondrion] + nicotinate [mitochondrion]
   Genes: (COX9 [YDL067C] and COX3 [Q0275] and COX12 [YLR038C] and COX13 [YGL191W] and COX2 [Q0250] and COX1 [Q0045] and COX4 [YGL187C]) or (QCR10 [YHR001W-A] and COX3 [Q0275] and COX2 [Q0250]) or (COX3 [Q0275] and COX12 [YLR038C] and COX2 [Q0250] and COX6 [YHR051W] and COX1 [Q0045]) or (COX9 [YDL067C] and COX3 [Q0275] and COX12 [YLR038C] and COX2 [Q0250] and COX8 [YLR395C]) or (COX9 [YDL067C] and COX3 [Q0275] and COX12 [YLR038C] and COX2 [Q0250] and COX7 [YMR256C]) or (COX5A [YNL052W] and COX9 [YDL067C] and COX3 [Q0275] and COX12 [YLR038C] and COX2 [Q0250]) or (DHH1 [YDL160C] and COX3 [Q0275]) or (SSL2 [YIL143C] and RAD3 [YER171W] and COX3 [Q0275] and COX7 [YMR256C]) or (MCM6 [YGL201C] and COX7 [YMR256C] and MCM2 [YBL023C]) or (MCM7 [YBR202W] and COX7 [YMR256C] and MCM2 [YBL023C]) or (DHR2 [YKL078W] and FAL1 [YDR021W]) or (RVB1 [YDR190C] and RVB2 [YPL235W] and SWR1 [YDR334W]) or (INO80 [YGL150C] and RVB1 [YDR190C]) or (COX7 [YMR256C] and MCM3 [YEL032W] and MCM2 [YBL023C]) or (SSL2 [YIL143C] and QCR10 [YHR001W-A] and RAD3 [YER171W]) or (DBP5 [YOR046C] and RAD3 [YER171W]) or (BRR2 [YER172C] and PRP28 [YDR243C]) or (COX6 [YHR051W] and COX9 [YDL067C] and COX12 [YLR038C]) or (COX1 [Q0045] and ATP2 [YJR121W]) or (LHS1 [YKL073W] and KAR2 [YJL034W]) or (COX7 [YMR256C] and MCM5 [YLR274W]) or (COX6 [YHR051W] and AFG2 [YLR397C] and COX12 [YLR038C]) or (MCM4 [YPR019W] and COX7 [YMR256C]) or YND1 [YER005W] or YCF1 [YDR135C] or DED1 [YOR204W] or ENA2 [YDR039C] or DBP3 [YGL078C] or PCA1 [YBR295W] or ENA1 [YDR040C] or CHL1 [YPL008W] or FUN30 [YAL019W] or DBP8 [YHR169W] or YRF1-3 [YGR296W] or DBP1 [YPL119C] or HAS1 [YMR290C] or YLR419W or STE6 [YKL209C] or YRF1-2 [YER190W] or YIL177C or HMI1 [YOL095C] or YLL066C or PRP22 [YER013W] or ROK1 [YGL171W] or STH1 [YIL126W] or SPB4 [YFL002C] or VMA1 [YDL185W] or SPF1 [YEL031W] or SKI2 [YLR398C] or YRF1-5 [YLR467W] or PMA1 [YGL008C] or PMA2 [YPL036W] or PRP43 [YGL120C] or SSB1 [YDL229W] or DRS1 [YLL008W] or CDC48 [YDL126C] or RAD26 [YJR035W] or YJL225C or YRF1-4 [YLR466W] or YPR204W or CCC2 [YDR270W] or DNA2 [YHR164C] or ECM32 [YER176W] or RAD54 [YGL163C] or YRF1-7 [YPL283C] or PMR1 [YGL167C] or HCA4 [YJL033W] or YBT1 [YLL048C] or RRM3 [YHR031C] or YPK9 [YOR291W] or YLL067C or PIF1 [YML061C] or TIF1 [YKR059W] or YRF1-6 [YNL339C] or YRF1-1 [YDR545W] or SLH1 [YGR271W] or TIF2 [YJL138C] or DBP10 [YDL031W] or SSB2 [YNL209W] or YEL077C or SUV3 [YPL029W] or COQ6 [YGR255C] or YML133C or YRF1-8 [YOR396W] or SGS1 [YMR190C] or SUB2 [YDL084W] or DBP6 [YNR038W] or RRP3 [YHR065C] or DBP2 [YNL112W] or HCS1 [YKL017C] or MRH4 [YGL064C] or MSS116 [YDR194C] or ECM16 [YMR128W]
   Note: added after Gapfilling (PR #185); seed:rxn12806; unknown transporter

106. propionyl-CoA transport
   ATP [cytoplasm] + H2O [cytoplasm] + propionyl-CoA [cytoplasm] → ADP [mitochondrion] + H+ [mitochondrion] + phosphate [mitochondrion] + propionyl-CoA [mitochondrion]
   Genes: (COX9 [YDL067C] and COX3 [Q0275] and COX12 [YLR038C] and COX13 [YGL191W] and COX2 [Q0250] and COX1 [Q0045] and COX4 [YGL187C]) or (QCR10 [YHR001W-A] and COX3 [Q0275] and COX2 [Q0250]) or (COX3 [Q0275] and COX12 [YLR038C] and COX2 [Q0250] and COX6 [YHR051W] and COX1 [Q0045]) or (COX9 [YDL067C] and COX3 [Q0275] and COX12 [YLR038C] and COX2 [Q0250] and COX8 [YLR395C]) or (COX9 [YDL067C] and COX3 [Q0275] and COX12 [YLR038C] and COX2 [Q0250] and COX7 [YMR256C]) or (COX5A [YNL052W] and COX9 [YDL067C] and COX3 [Q0275] and COX12 [YLR038C] and COX2 [Q0250]) or (DHH1 [YDL160C] and COX3 [Q0275]) or (SSL2 [YIL143C] and RAD3 [YER171W] and COX3 [Q0275] and COX7 [YMR256C]) or (MCM6 [YGL201C] and COX7 [YMR256C] and MCM2 [YBL023C]) or (MCM7 [YBR202W] and COX7 [YMR256C] and MCM2 [YBL023C]) or (DHR2 [YKL078W] and FAL1 [YDR021W]) or (RVB1 [YDR190C] and RVB2 [YPL235W] and SWR1 [YDR334W]) or (INO80 [YGL150C] and RVB1 [YDR190C]) or (COX7 [YMR256C] and MCM3 [YEL032W] and MCM2 [YBL023C]) or (SSL2 [YIL143C] and QCR10 [YHR001W-A] and RAD3 [YER171W]) or (DBP5 [YOR046C] and RAD3 [YER171W]) or (BRR2 [YER172C] and PRP28 [YDR243C]) or (COX6 [YHR051W] and COX9 [YDL067C] and COX12 [YLR038C]) or (COX1 [Q0045] and ATP2 [YJR121W]) or (LHS1 [YKL073W] and KAR2 [YJL034W]) or (COX7 [YMR256C] and MCM5 [YLR274W]) or (COX6 [YHR051W] and AFG2 [YLR397C] and COX12 [YLR038C]) or (MCM4 [YPR019W] and COX7 [YMR256C]) or YND1 [YER005W] or YCF1 [YDR135C] or DED1 [YOR204W] or ENA2 [YDR039C] or DBP3 [YGL078C] or PCA1 [YBR295W] or ENA1 [YDR040C] or CHL1 [YPL008W] or FUN30 [YAL019W] or DBP8 [YHR169W] or YRF1-3 [YGR296W] or DBP1 [YPL119C] or HAS1 [YMR290C] or YLR419W or STE6 [YKL209C] or YRF1-2 [YER190W] or YIL177C or HMI1 [YOL095C] or YLL066C or PRP22 [YER013W] or ROK1 [YGL171W] or STH1 [YIL126W] or SPB4 [YFL002C] or VMA1 [YDL185W] or SPF1 [YEL031W] or SKI2 [YLR398C] or YRF1-5 [YLR467W] or PMA1 [YGL008C] or PMA2 [YPL036W] or PRP43 [YGL120C] or SSB1 [YDL229W] or DRS1 [YLL008W] or CDC48 [YDL126C] or RAD26 [YJR035W] or YJL225C or YRF1-4 [YLR466W] or YPR204W or CCC2 [YDR270W] or DNA2 [YHR164C] or ECM32 [YER176W] or RAD54 [YGL163C] or YRF1-7 [YPL283C] or PMR1 [YGL167C] or HCA4 [YJL033W] or YBT1 [YLL048C] or RRM3 [YHR031C] or YPK9 [YOR291W] or YLL067C or PIF1 [YML061C] or TIF1 [YKR059W] or YRF1-6 [YNL339C] or YRF1-1 [YDR545W] or SLH1 [YGR271W] or TIF2 [YJL138C] or DBP10 [YDL031W] or SSB2 [YNL209W] or YEL077C or SUV3 [YPL029W] or COQ6 [YGR255C] or YML133C or YRF1-8 [YOR396W] or SGS1 [YMR190C] or SUB2 [YDL084W] or DBP6 [YNR038W] or RRP3 [YHR065C] or DBP2 [YNL112W] or HCS1 [YKL017C] or MRH4 [YGL064C] or MSS116 [YDR194C] or ECM16 [YMR128W]
   Note: added after Gapfilling (PR #185); unknown transporter

107. oleate transport
   oleate [cytoplasm] ⇌ oleate [mitochondrion]
   Genes: (COX9 [YDL067C] and COX3 [Q0275] and COX12 [YLR038C] and COX13 [YGL191W] and COX2 [Q0250] and COX1 [Q0045] and COX4 [YGL187C]) or (QCR10 [YHR001W-A] and COX3 [Q0275] and COX2 [Q0250]) or (COX3 [Q0275] and COX12 [YLR038C] and COX2 [Q0250] and COX6 [YHR051W] and COX1 [Q0045]) or (COX9 [YDL067C] and COX3 [Q0275] and COX12 [YLR038C] and COX2 [Q0250] and COX8 [YLR395C]) or (COX9 [YDL067C] and COX3 [Q0275] and COX12 [YLR038C] and COX2 [Q0250] and COX7 [YMR256C]) or (COX5A [YNL052W] and COX9 [YDL067C] and COX3 [Q0275] and COX12 [YLR038C] and COX2 [Q0250]) or (DHH1 [YDL160C] and COX3 [Q0275]) or (SSL2 [YIL143C] and RAD3 [YER171W] and COX3 [Q0275] and COX7 [YMR256C]) or (MCM6 [YGL201C] and COX7 [YMR256C] and MCM2 [YBL023C]) or (MCM7 [YBR202W] and COX7 [YMR256C] and MCM2 [YBL023C]) or (DHR2 [YKL078W] and FAL1 [YDR021W]) or (RVB1 [YDR190C] and RVB2 [YPL235W] and SWR1 [YDR334W]) or (INO80 [YGL150C] and RVB1 [YDR190C]) or (COX7 [YMR256C] and MCM3 [YEL032W] and MCM2 [YBL023C]) or (SSL2 [YIL143C] and QCR10 [YHR001W-A] and RAD3 [YER171W]) or (DBP5 [YOR046C] and RAD3 [YER171W]) or (BRR2 [YER172C] and PRP28 [YDR243C]) or (COX6 [YHR051W] and COX9 [YDL067C] and COX12 [YLR038C]) or (COX1 [Q0045] and ATP2 [YJR121W]) or (LHS1 [YKL073W] and KAR2 [YJL034W]) or (COX7 [YMR256C] and MCM5 [YLR274W]) or (COX6 [YHR051W] and AFG2 [YLR397C] and COX12 [YLR038C]) or (MCM4 [YPR019W] and COX7 [YMR256C]) or YND1 [YER005W] or YCF1 [YDR135C] or DED1 [YOR204W] or ENA2 [YDR039C] or DBP3 [YGL078C] or PCA1 [YBR295W] or ENA1 [YDR040C] or CHL1 [YPL008W] or FUN30 [YAL019W] or DBP8 [YHR169W] or YRF1-3 [YGR296W] or DBP1 [YPL119C] or HAS1 [YMR290C] or YLR419W or STE6 [YKL209C] or YRF1-2 [YER190W] or YIL177C or HMI1 [YOL095C] or YLL066C or PRP22 [YER013W] or ROK1 [YGL171W] or STH1 [YIL126W] or SPB4 [YFL002C] or VMA1 [YDL185W] or SPF1 [YEL031W] or SKI2 [YLR398C] or YRF1-5 [YLR467W] or PMA1 [YGL008C] or PMA2 [YPL036W] or PRP43 [YGL120C] or SSB1 [YDL229W] or DRS1 [YLL008W] or CDC48 [YDL126C] or RAD26 [YJR035W] or YJL225C or YRF1-4 [YLR466W] or YPR204W or CCC2 [YDR270W] or DNA2 [YHR164C] or ECM32 [YER176W] or RAD54 [YGL163C] or YRF1-7 [YPL283C] or PMR1 [YGL167C] or HCA4 [YJL033W] or YBT1 [YLL048C] or RRM3 [YHR031C] or YPK9 [YOR291W] or YLL067C or PIF1 [YML061C] or TIF1 [YKR059W] or YRF1-6 [YNL339C] or YRF1-1 [YDR545W] or SLH1 [YGR271W] or TIF2 [YJL138C] or DBP10 [YDL031W] or SSB2 [YNL209W] or YEL077C or SUV3 [YPL029W] or COQ6 [YGR255C] or YML133C or YRF1-8 [YOR396W] or SGS1 [YMR190C] or SUB2 [YDL084W] or DBP6 [YNR038W] or RRP3 [YHR065C] or DBP2 [YNL112W] or HCS1 [YKL017C] or MRH4 [YGL064C] or MSS116 [YDR194C] or ECM16 [YMR128W]
   Note: added after Gapfilling (PR #185); rhea:33655; unknown transporter

108. L-glutamine transport
   L-glutamine [cytoplasm] ⇌ L-glutamine [mitochondrion]
   Genes: (COX9 [YDL067C] and COX3 [Q0275] and COX12 [YLR038C] and COX13 [YGL191W] and COX2 [Q0250] and COX1 [Q0045] and COX4 [YGL187C]) or (QCR10 [YHR001W-A] and COX3 [Q0275] and COX2 [Q0250]) or (COX3 [Q0275] and COX12 [YLR038C] and COX2 [Q0250] and COX6 [YHR051W] and COX1 [Q0045]) or (COX9 [YDL067C] and COX3 [Q0275] and COX12 [YLR038C] and COX2 [Q0250] and COX8 [YLR395C]) or (COX9 [YDL067C] and COX3 [Q0275] and COX12 [YLR038C] and COX2 [Q0250] and COX7 [YMR256C]) or (COX5A [YNL052W] and COX9 [YDL067C] and COX3 [Q0275] and COX12 [YLR038C] and COX2 [Q0250]) or (DHH1 [YDL160C] and COX3 [Q0275]) or (SSL2 [YIL143C] and RAD3 [YER171W] and COX3 [Q0275] and COX7 [YMR256C]) or (MCM6 [YGL201C] and COX7 [YMR256C] and MCM2 [YBL023C]) or (MCM7 [YBR202W] and COX7 [YMR256C] and MCM2 [YBL023C]) or (DHR2 [YKL078W] and FAL1 [YDR021W]) or (RVB1 [YDR190C] and RVB2 [YPL235W] and SWR1 [YDR334W]) or (INO80 [YGL150C] and RVB1 [YDR190C]) or (COX7 [YMR256C] and MCM3 [YEL032W] and MCM2 [YBL023C]) or (SSL2 [YIL143C] and QCR10 [YHR001W-A] and RAD3 [YER171W]) or (DBP5 [YOR046C] and RAD3 [YER171W]) or (BRR2 [YER172C] and PRP28 [YDR243C]) or (COX6 [YHR051W] and COX9 [YDL067C] and COX12 [YLR038C]) or (COX1 [Q0045] and ATP2 [YJR121W]) or (LHS1 [YKL073W] and KAR2 [YJL034W]) or (COX7 [YMR256C] and MCM5 [YLR274W]) or (COX6 [YHR051W] and AFG2 [YLR397C] and COX12 [YLR038C]) or (MCM4 [YPR019W] and COX7 [YMR256C]) or YND1 [YER005W] or YCF1 [YDR135C] or DED1 [YOR204W] or ENA2 [YDR039C] or DBP3 [YGL078C] or PCA1 [YBR295W] or ENA1 [YDR040C] or CHL1 [YPL008W] or FUN30 [YAL019W] or DBP8 [YHR169W] or YRF1-3 [YGR296W] or DBP1 [YPL119C] or HAS1 [YMR290C] or YLR419W or STE6 [YKL209C] or YRF1-2 [YER190W] or YIL177C or HMI1 [YOL095C] or YLL066C or PRP22 [YER013W] or ROK1 [YGL171W] or STH1 [YIL126W] or SPB4 [YFL002C] or VMA1 [YDL185W] or SPF1 [YEL031W] or SKI2 [YLR398C] or YRF1-5 [YLR467W] or PMA1 [YGL008C] or PMA2 [YPL036W] or PRP43 [YGL120C] or SSB1 [YDL229W] or DRS1 [YLL008W] or CDC48 [YDL126C] or RAD26 [YJR035W] or YJL225C or YRF1-4 [YLR466W] or YPR204W or CCC2 [YDR270W] or DNA2 [YHR164C] or ECM32 [YER176W] or RAD54 [YGL163C] or YRF1-7 [YPL283C] or PMR1 [YGL167C] or HCA4 [YJL033W] or YBT1 [YLL048C] or RRM3 [YHR031C] or YPK9 [YOR291W] or YLL067C or PIF1 [YML061C] or TIF1 [YKR059W] or YRF1-6 [YNL339C] or YRF1-1 [YDR545W] or SLH1 [YGR271W] or TIF2 [YJL138C] or DBP10 [YDL031W] or SSB2 [YNL209W] or YEL077C or SUV3 [YPL029W] or COQ6 [YGR255C] or YML133C or YRF1-8 [YOR396W] or SGS1 [YMR190C] or SUB2 [YDL084W] or DBP6 [YNR038W] or RRP3 [YHR065C] or DBP2 [YNL112W] or HCS1 [YKL017C] or MRH4 [YGL064C] or MSS116 [YDR194C] or ECM16 [YMR128W]
   Note: added after Gapfilling (PR #185); seed:rxn08625; unknown transporter

Subsystem: Transport [c, m]